Propanoate metabolism in Escherichia fergusonii B253
Subsystem of AGORA2 Escherichia fergusonii B253, a genome-scale metabolic model of Escherichia fergusonii B253, version 2.01. It holds 10 reactions and 16 genes.

1. S Propane 1 2 diol dehydratase, EC 4.2.1.28
   (S)-propane-1,2-diol -> Water + Propanal  (cytosol)
   Genes: ERIG_RS15900 or ERIG_RS15910 or ERIG_RS15905

2. Acetoacetyl Coenzyme A:Acetate Coa-Transferase, EC 6.2.1.16
   Acetoacetate + ATP + Coenzyme A -> Acetoacetyl-CoA + AMP + Diphosphate  (cytosol)
   Genes: ERIG_RS12440 and unknown gene

3. 2-Oxobutanoate formate lyase, EC 2.3.1.54
   2-Oxobutanoate + Coenzyme A -> Formate + Propanoyl-CoA  (cytosol)
   Genes: ERIG_RS10535 or ERIG_RS15835 or ERIG_RS11310 or ERIG_RS03725

4. 2-Methylcitrate Synthase, EC 2.3.3.5
   Water + Oxaloacetate + Propanoyl-CoA -> 2-methylcitrate(3-) + Coenzyme A + proton  (cytosol)
   Genes: ERIG_RS19260

5. 2-methylcitrate dehydratase, EC 4.2.1.79
   2-methylcitrate(3-) -> (Z)-but-2-ene-1,2,3-tricarboxylate + Water  (cytosol)
   Genes: ERIG_RS19255

6. 2-Methylisocitrate Dehydratase, EC 4.2.1.99
   (Z)-but-2-ene-1,2,3-tricarboxylate + Water <-> (2S,3R)-3-hydroxybutane-1,2,3-tricarboxylate  (cytosol)
   Genes: ERIG_RS14340

7. methylisocitrate lyase, EC 4.1.3.30
   (2S,3R)-3-hydroxybutane-1,2,3-tricarboxylate <-> Pyruvate + Succinate  (cytosol)
   Genes: ERIG_RS19265

8. Phosphate acetyltransferase, EC 2.3.1.8
   hydrogenphosphate + Propanoyl-CoA -> Coenzyme A + Propanoyl phosphate  (cytosol)
   Genes: ERIG_RS10090

9. Propionate kinase, EC 2.7.2.1
   ADP + Propanoyl phosphate <-> ATP + Propionate  (cytosol)
   Genes: ERIG_RS10095 or ERIG_RS15985

10. Acetate Coenzyme A Ligase (ADP-Forming), EC 6.2.1.13
   ATP + Coenzyme A + Propionate -> ADP + hydrogenphosphate + Propanoyl-CoA  (cytosol)
   Genes: ERIG_RS06665 and unknown gene